# De Novo Triacylglycerol Biosynthesis TG(i-20:0/22:0/15:0) (PW165621)

Organism: Bos taurus
Category: Metabolic
Propagated by homology from PW041064

## Summary
A triglyceride (TG, triacylglycerol, TAG, or triacylglyceride) is an ester derived from glycerol and three fatty acids. Triglycerides are the main constituents of body fat in humans and other animals, as well as vegetable fat. They are also present in the blood to enable the bidirectional transference of adipose fat and blood glucose from the liver, and are a major component of human skin oils. (Wikipedia) De novo biosynthesis of triglycerides is also known as the phosphatidic acid pathway, and it is mainly associated with the liver and adipose tissue. All membrane-localized enzymes are coloured dark green in the image. First, dihydroxyacetone phosphate (or glycerone phosphate) from glycolysis is used by the cytosolic enzyme glycerol-3-phosphate dehydrogenase [NAD(+)] to synthesize sn-glycerol 3-phosphate. Second, the mitochondrial outer membrane enzyme glycerol-3-phosphate acyltransferase esterifies an acyl-group to the sn-1 position of sn-glycerol 3-phosphate to form 1-acyl-sn-glycerol 3-phosphate (lysophosphatidic acid or LPA). The next three steps are localized to the endoplasmic reticulum membrane. The enzyme 1-acyl-sn-glycerol-3-phosphate acyltransferase converts LPA into phosphatidic acid (1,2-diacyl-sn-glycerol 3-phosphate) by esterifying an acyl-group to the sn-2 position of the glycerol backbone. Next, magnesium-dependent phosphatidate phosphatase catalyzes the conversion of phosphatidic acid into diacylglycerol. Last, the enzyme diacylglycerol O-acyltransferase synthesizes triacylglycerol from diacylglycerol and a fatty acyl-CoA.

## Reactions among these elements
1. Dihydroxyacetone phosphate + NADH => Glycerol 3-phosphate + NAD; enzyme: Glycerol-3-phosphate dehydrogenase [NAD(+)], cytoplasmic (GPD1)
2. Isoeicosanoyl-CoA + Glycerol 3-phosphate => Coenzyme A + LysoPA(i-20:0/0:0); enzyme: Glycerol-3-phosphate acyltransferase (GNPAT)
3. LysoPA(i-20:0/0:0) + Docosanoyl-CoA => Coenzyme A + PA(i-20:0/22:0); enzyme: 1-Acyl-sn-glycerol-3-phosphate acyltransferase
4. PA(i-20:0/22:0) + Water => DG(i-20:0/22:0/0:0) + Phosphate; enzyme: Phosphatidate phosphatase
5. DG(i-20:0/22:0/0:0) + Pentadecanoyl-CoA => TG(i-20:0/22:0/15:0) + Coenzyme A; enzyme: Diacylglycerol O-acyltransferase

## Proteins
Glycerol-3-phosphate dehydrogenase [NAD(+)], cytoplasmic (GPD1, Q5EA88)

## Metabolites
Coenzyme A; DG(i-20:0/22:0/0:0); Dihydroxyacetone phosphate; Docosanoyl-CoA; Glycerol 3-phosphate; Hydrogen Ion; Isoeicosanoyl-CoA; LysoPA(i-20:0/0:0); NAD; NADH; PA(i-20:0/22:0); Pentadecanoyl-CoA; Phosphate; TG(i-20:0/22:0/15:0); Water